# Purine metabolism - Salmonella enterica subsp. enterica serovar Heidelberg SL476
KEGG pathway seh00230
Organism: Salmonella enterica subsp. enterica serovar Heidelberg SL476 (Prokaryotes > Bacteria > Enterobacteria > Salmonella)
Genes are placed on KEGG's reference pathway by orthology. The organism may not use every step.
Class: Metabolism > Nucleotide metabolism

[De novo purine biosynthesis, PRPP + glutamine => IMP (module M00048, complete in this genome)]
Step 1: 5-Phospho-alpha-D-ribose 1-diphosphate + L-Glutamine => 5-Phosphoribosylamine. 5-Phosphoribosylamine + Diphosphate + L-Glutamate <=> L-Glutamine + 5-Phospho-alpha-D-ribose 1-diphosphate + H2O (R01072, EC 2.4.2.14). Catalysed by amidophosphoribosyltransferase: purF (SeHA_C2604).
Step 2: 5-Phosphoribosylamine => 5'-Phosphoribosylglycinamide. ATP + 5-Phosphoribosylamine + Glycine <=> ADP + Orthophosphate + 5'-Phosphoribosylglycinamide (R04144, EC 6.3.4.13). Catalysed by phosphoribosylamine---glycine ligase: purD (SeHA_C4506).
Step 3: 5'-Phosphoribosylglycinamide => 5'-Phosphoribosyl-N-formylglycinamide. 10-Formyltetrahydrofolate + 5'-Phosphoribosylglycinamide <=> Tetrahydrofolate + 5'-Phosphoribosyl-N-formylglycinamide (R04325, EC 2.1.2.2). Catalysed by phosphoribosylglycinamide formyltransferase 1: purN (SeHA_C2760). Alternatively: Formate + ATP + 5'-Phosphoribosylglycinamide <=> ADP + Orthophosphate + 5'-Phosphoribosyl-N-formylglycinamide (R06974, EC 6.3.1.21). Catalysed by phosphoribosylglycinamide formyltransferase 2: purT (SeHA_C2097).
Step 4: 5'-Phosphoribosyl-N-formylglycinamide => 2-(Formamido)-N1-(5'-phosphoribosyl)acetamidine. ATP + 5'-Phosphoribosyl-N-formylglycinamide + L-Glutamine + H2O <=> ADP + Orthophosphate + 2-(Formamido)-N1-(5'-phosphoribosyl)acetamidine + L-Glutamate (R04463, EC 6.3.5.3). Catalysed by phosphoribosylformylglycinamidine synthase: purL (SeHA_C2831).
Step 5: 2-(Formamido)-N1-(5'-phosphoribosyl)acetamidine => Aminoimidazole ribotide. ATP + 2-(Formamido)-N1-(5'-phosphoribosyl)acetamidine <=> ADP + Orthophosphate + Aminoimidazole ribotide (R04208, EC 6.3.3.1). Catalysed by phosphoribosylformylglycinamidine cyclo-ligase: purM (SeHA_C2759).
Step 6: Aminoimidazole ribotide => 5-Carboxyamino-1-(5-phospho-D-ribosyl)imidazole. ATP + Aminoimidazole ribotide + HCO3- <=> ADP + Orthophosphate + 5-Carboxyamino-1-(5-phospho-D-ribosyl)imidazole (R07404, EC 6.3.4.18). Catalysed by 5-(carboxyamino)imidazole ribonucleotide synthase: purK (SeHA_C0641).
Step 7: 5-Carboxyamino-1-(5-phospho-D-ribosyl)imidazole <=> 1-(5-Phospho-D-ribosyl)-5-amino-4-imidazolecarboxylate (R07405, EC 5.4.99.18). Catalysed by 5-(carboxyamino)imidazole ribonucleotide mutase: purE (SeHA_C0642).
Step 8: 1-(5-Phospho-D-ribosyl)-5-amino-4-imidazolecarboxylate <=> 1-(5'-Phosphoribosyl)-5-amino-4-(N-succinocarboxamide)-imidazole. ATP + 1-(5-Phospho-D-ribosyl)-5-amino-4-imidazolecarboxylate + L-Aspartate <=> ADP + Orthophosphate + 1-(5'-Phosphoribosyl)-5-amino-4-(N-succinocarboxamide)-imidazole (R04591, EC 6.3.2.6). Catalysed by phosphoribosylaminoimidazole-succinocarboxamide synthase: purC (SeHA_C2746).
Step 9: 1-(5'-Phosphoribosyl)-5-amino-4-(N-succinocarboxamide)-imidazole <=> 1-(5'-Phosphoribosyl)-5-amino-4-imidazolecarboxamide. 1-(5'-Phosphoribosyl)-5-amino-4-(N-succinocarboxamide)-imidazole <=> Fumarate + 1-(5'-Phosphoribosyl)-5-amino-4-imidazolecarboxamide (R04559, EC 4.3.2.2). Catalysed by adenylosuccinate lyase: purB (SeHA_C1349).
Step 10: 1-(5'-Phosphoribosyl)-5-amino-4-imidazolecarboxamide => 1-(5'-Phosphoribosyl)-5-formamido-4-imidazolecarboxamide. 10-Formyltetrahydrofolate + 1-(5'-Phosphoribosyl)-5-amino-4-imidazolecarboxamide <=> Tetrahydrofolate + 1-(5'-Phosphoribosyl)-5-formamido-4-imidazolecarboxamide (R04560, EC 2.1.2.3). Catalysed by phosphoribosylaminoimidazolecarboxamide formyltransferase / IMP cyclohydrolase: purH (SeHA_C4507).
Step 11: 1-(5'-Phosphoribosyl)-5-formamido-4-imidazolecarboxamide <=> IMP. IMP + H2O <=> 1-(5'-Phosphoribosyl)-5-formamido-4-imidazolecarboxamide (R01127, EC 3.5.4.10). Catalysed by phosphoribosylaminoimidazolecarboxamide formyltransferase / IMP cyclohydrolase: purH.

[Guanine ribonucleotide biosynthesis, IMP => GDP,GTP (module M00050, complete in this genome)]
Step 1: IMP => Xanthosine 5'-phosphate. IMP + NAD+ + H2O <=> Xanthosine 5'-phosphate + NADH + H+ (R01130, EC 1.1.1.205). Catalysed by IMP dehydrogenase: guaB (SeHA_C2767).
Step 2: Xanthosine 5'-phosphate => GMP. ATP + Xanthosine 5'-phosphate + Ammonia <=> AMP + Diphosphate + GMP (R01230, EC 6.3.5.2). Catalysed by GMP synthase (glutamine-hydrolysing): SeHA_C2766, SeHA_C2697. Alternatively: ATP + Xanthosine 5'-phosphate + L-Glutamine + H2O <=> AMP + Diphosphate + GMP + L-Glutamate (R01231, EC 6.3.5.2). Catalysed by GMP synthase (glutamine-hydrolysing): SeHA_C2766, SeHA_C2697.
Step 3: GMP <=> GDP. ATP + GMP <=> ADP + GDP (R00332, EC 2.7.4.8). Catalysed by guanylate kinase: gmk (SeHA_C4066).
Step 4: GDP <=> GTP. ATP + GDP <=> ADP + GTP (R00330, EC 2.7.4.6). Catalysed by nucleoside-diphosphate kinase: ndk (SeHA_C2784).

[Adenine ribonucleotide biosynthesis, IMP => ADP,ATP (module M00049, complete in this genome)]
Step 1: IMP => N6-(1,2-Dicarboxyethyl)-AMP. GTP + IMP + L-Aspartate <=> GDP + Orthophosphate + N6-(1,2-Dicarboxyethyl)-AMP (R01135, EC 6.3.4.4). Catalysed by adenylosuccinate synthase: purA (SeHA_C4784).
Step 2: N6-(1,2-Dicarboxyethyl)-AMP => AMP. N6-(1,2-Dicarboxyethyl)-AMP <=> Fumarate + AMP (R01083, EC 4.3.2.2). Catalysed by adenylosuccinate lyase: purB.
Step 3: AMP <=> ADP. ATP + AMP <=> 2 ADP (R00127, EC 2.7.4.3). Catalysed by adenylate kinase: adk (SeHA_C0593).
Step 4: ADP <=> ATP. ATP + NDP <=> ADP + Nucleoside triphosphate (R00331, EC 2.7.4.6). Catalysed by nucleoside-diphosphate kinase: ndk.

[Deoxyribonucleotide biosynthesis, ADP/GDP/CDP/UDP => dATP/dGTP/dCTP/dUTP (module M00053, complete in this genome)]
Step 1: ADP => dADP. dADP + Thioredoxin disulfide + H2O <=> Thioredoxin + ADP (R02017, EC 1.17.4.1). Catalysed by ribonucleoside-diphosphate reductase alpha chain: nrdA (SeHA_C2517), SeHA_C2990; ribonucleoside-diphosphate reductase beta chain: nrdB (SeHA_C2518), SeHA_C2991.
Step 2: dADP <=> dATP. ATP + dADP <=> ADP + dATP (R01137, EC 2.7.4.6). Catalysed by nucleoside-diphosphate kinase: ndk.
Step 3: New starting compound: GDP => dGDP. dGDP + Thioredoxin disulfide + H2O <=> GDP + Thioredoxin (R02019, EC 1.17.4.1). Catalysed by ribonucleoside-diphosphate reductase alpha chain: nrdA, SeHA_C2990; ribonucleoside-diphosphate reductase beta chain: nrdB, SeHA_C2991.
Step 4: dGDP <=> dGTP. ATP + dGDP <=> ADP + dGTP (R01857, EC 2.7.4.6). Catalysed by nucleoside-diphosphate kinase: ndk.
Step 5: New starting compound: CDP => dCDP. dCDP + Thioredoxin disulfide + H2O <=> Thioredoxin + CDP (R02024, EC 1.17.4.1). Catalysed by ribonucleoside-diphosphate reductase alpha chain: nrdA, SeHA_C2990; ribonucleoside-diphosphate reductase beta chain: nrdB, SeHA_C2991.
Step 6: dCDP => dCTP. ATP + dCDP <=> ADP + dCTP (R02326, EC 2.7.4.6). Catalysed by nucleoside-diphosphate kinase: ndk.
Step 7: New starting compound: UDP => dUDP. dUDP + Thioredoxin disulfide + H2O <=> Thioredoxin + UDP (R02018, EC 1.17.4.1). Catalysed by ribonucleoside-diphosphate reductase alpha chain: nrdA, SeHA_C2990; ribonucleoside-diphosphate reductase beta chain: nrdB, SeHA_C2991.
Step 8: dUDP => dUTP. ATP + dUDP <=> ADP + dUTP (R02331, EC 2.7.4.6). Catalysed by nucleoside-diphosphate kinase: ndk.

[Adenine ribonucleotide degradation, AMP => Urate (module M00958, partly present)]
Step 1: AMP => IMP. Reaction R00181. No gene is listed for this step.
Step 2: IMP => Inosine. IMP + H2O <=> Inosine + Orthophosphate (R01126, EC 3.1.3.5, 3.1.3.-). Catalysed by 5'-nucleotidase: SeHA_C0800; 5'/3'-nucleotidase: surE (SeHA_C3117); 5'-nucleotidase / UDP-sugar diphosphatase: SeHA_C0601; GMP/IMP 5'-nucleotidase: SeHA_C3802.
Step 3: From the substrate of step 1: AMP => Adenosine. AMP + H2O <=> Adenosine + Orthophosphate (R00183, EC 3.1.3.5). Catalysed by 5'-nucleotidase: SeHA_C0800; 5'/3'-nucleotidase: surE; 5'-nucleotidase / UDP-sugar diphosphatase: SeHA_C0601.
Step 4: Adenosine => Inosine. Adenosine + H2O <=> Inosine + Ammonia (R01560, EC 3.5.4.4). Catalysed by adenosine deaminase: add (SeHA_C1633); purine-nucleoside/S-methyl-5'-thioadenosine phosphorylase / adenosine deaminase: SeHA_C2878.
Step 5: Inosine <=> Hypoxanthine. Inosine + Orthophosphate <=> Hypoxanthine + alpha-D-Ribose 1-phosphate (R01863, EC 2.4.2.1). Catalysed by purine-nucleoside phosphorylase: xapA (SeHA_C2681); purine-nucleoside phosphorylase: deoD (SeHA_C4978); purine-nucleoside/S-methyl-5'-thioadenosine phosphorylase / adenosine deaminase: SeHA_C2878; purine/pyrimidine-nucleoside phosphorylase: SeHA_C0489.
Step 6: Hypoxanthine => Xanthine. Reaction R01768 or R01769. No gene is listed for this step.
Step 7: Xanthine => Urate. Reaction R02103 or R02107. No gene is listed for this step.

[Guanine ribonucleotide degradation, GMP => Urate (module M00959, partly present)]
Step 1: GMP => Guanosine. GMP + H2O <=> Guanosine + Orthophosphate (R01227, EC 3.1.3.5, 3.1.3.-). Catalysed by 5'-nucleotidase: SeHA_C0800; 5'/3'-nucleotidase: surE; 5'-nucleotidase / UDP-sugar diphosphatase: SeHA_C0601; GMP/IMP 5'-nucleotidase: SeHA_C3802.
Step 2: Guanosine <=> Guanine. Guanosine + Orthophosphate <=> Guanine + alpha-D-Ribose 1-phosphate (R02147, EC 2.4.2.1). Catalysed by purine-nucleoside phosphorylase: xapA; purine-nucleoside phosphorylase: deoD; purine-nucleoside/S-methyl-5'-thioadenosine phosphorylase / adenosine deaminase: SeHA_C2878; purine/pyrimidine-nucleoside phosphorylase: SeHA_C0489.
Step 3: Guanine => Xanthine. Reaction R01676. No gene is listed for this step.
Step 4: Xanthine => Urate. Reaction R02103 or R02107. No gene is listed for this step.

[Further reactions]
5-Hydroxyisourate => 5-Hydroxy-2-oxo-4-ureido-2,5-dihydro-1H-imidazole-5-carboxylate. 5-Hydroxyisourate + H2O <=> 5-Hydroxy-2-oxo-4-ureido-2,5-dihydro-1H-imidazole-5-carboxylate (R06601, EC 3.5.2.17). Catalysed by 5-hydroxyisourate hydrolase: uraH (SeHA_C1207).
(S)-Allantoin <=> Allantoate. (S)-Allantoin + H2O <=> Allantoate (R02425, EC 3.5.2.5). Catalysed by allantoinase: allB (SeHA_C0630).
D-Ribose 5-phosphate => 5-Phospho-alpha-D-ribose 1-diphosphate. ATP + D-Ribose 5-phosphate <=> AMP + 5-Phospho-alpha-D-ribose 1-diphosphate (R01049, EC 2.7.6.1). Catalysed by ribose-phosphate pyrophosphokinase: prs (SeHA_C1977).
1-(5'-Phosphoribosyl)-5-amino-4-imidazolecarboxamide <=> 5-Amino-4-imidazolecarboxyamide. 1-(5'-Phosphoribosyl)-5-amino-4-imidazolecarboxamide + Diphosphate <=> 5-Amino-4-imidazolecarboxyamide + 5-Phospho-alpha-D-ribose 1-diphosphate (R04378, EC 2.4.2.7). Catalysed by adenine phosphoribosyltransferase: apt (SeHA_C0587).
AMP => Adenine. AMP + H2O <=> Adenine + D-Ribose 5-phosphate (R00182, EC 3.2.2.4). Catalysed by AMP nucleosidase: amn (SeHA_C2231); pyrimidine/purine-5'-nucleotide nucleosidase: SeHA_C3176.
Hypoxanthine => IMP. IMP + Diphosphate <=> Hypoxanthine + 5-Phospho-alpha-D-ribose 1-diphosphate (R01132, EC 2.4.2.8). Catalysed by hypoxanthine phosphoribosyltransferase: hpt (SeHA_C0194).
Adenine <=> Deoxyadenosine. Deoxyadenosine + Orthophosphate <=> Adenine + 2-Deoxy-D-ribose 1-phosphate (R02557, EC 2.4.2.1). Catalysed by purine-nucleoside phosphorylase: xapA; purine-nucleoside phosphorylase: deoD.
dAMP <=> dADP. ATP + dAMP <=> ADP + dADP (R01547, EC 2.7.4.3). Catalysed by adenylate kinase: adk.
dAMP <=> Deoxyadenosine. dAMP + H2O <=> Deoxyadenosine + Orthophosphate (R02088, EC 3.1.3.5, 3.1.3.89). Catalysed by 5'-nucleotidase: SeHA_C0800; 5'/3'-nucleotidase: surE; 5'-deoxynucleotidase: SeHA_C2572; 5'-nucleotidase / UDP-sugar diphosphatase: SeHA_C0601.
Deoxyadenosine => Deoxyinosine. Deoxyadenosine + H2O <=> Deoxyinosine + Ammonia (R02556, EC 3.5.4.4). Catalysed by adenosine deaminase: add.
Deoxyinosine <=> Hypoxanthine. Deoxyinosine + Orthophosphate <=> Hypoxanthine + 2-Deoxy-D-ribose 1-phosphate (R02748, EC 2.4.2.1). Catalysed by purine-nucleoside phosphorylase: xapA; purine-nucleoside phosphorylase: deoD.
AMP <=> Adenine. AMP + Diphosphate <=> Adenine + 5-Phospho-alpha-D-ribose 1-diphosphate (R00190, EC 2.4.2.7). Catalysed by adenine phosphoribosyltransferase: apt.
Inosine <=> IMP. ATP + Inosine <=> ADP + IMP (R01131, EC 2.7.1.73). Catalysed by inosine kinase: gsk (SeHA_C0598).
Adenosine <=> Adenine. Adenosine + Orthophosphate <=> Adenine + alpha-D-Ribose 1-phosphate (R01561, EC 2.4.2.1). Catalysed by purine-nucleoside phosphorylase: xapA; purine-nucleoside phosphorylase: deoD; purine-nucleoside/S-methyl-5'-thioadenosine phosphorylase / adenosine deaminase: SeHA_C2878; purine/pyrimidine-nucleoside phosphorylase: SeHA_C0489.
Xanthine => Xanthosine 5'-phosphate. Xanthosine 5'-phosphate + Diphosphate <=> Xanthine + 5-Phospho-alpha-D-ribose 1-diphosphate (R02142, EC 2.4.2.22, 2.4.2.8). Catalysed by hypoxanthine phosphoribosyltransferase: hpt; xanthine phosphoribosyltransferase: gpt (SeHA_C0358).
Xanthosine 5'-phosphate => Xanthosine. Xanthosine 5'-phosphate + H2O <=> Xanthosine + Orthophosphate (R02719, EC 3.1.3.5). Catalysed by 5'-nucleotidase: SeHA_C0800; 5'/3'-nucleotidase: surE; 5'-nucleotidase / UDP-sugar diphosphatase: SeHA_C0601.
Xanthosine <=> Xanthine. Xanthosine + Orthophosphate <=> Xanthine + alpha-D-Ribose 1-phosphate (R02297, EC 2.4.2.1). Catalysed by purine-nucleoside phosphorylase: xapA; purine-nucleoside phosphorylase: deoD; purine/pyrimidine-nucleoside phosphorylase: SeHA_C0489.
Allantoate => (S)-Ureidoglycine. Allantoate + H2O <=> (S)-Ureidoglycine + Ammonia + CO2 (R02423, EC 3.5.3.9). Catalysed by allantoate deiminase: allC (SeHA_C0634).
(S)-Ureidoglycine => (S)-Ureidoglycolate. (S)-Ureidoglycine + H2O <=> (S)-Ureidoglycolate + Ammonia (R05554, EC 3.5.3.26). Catalysed by (S)-ureidoglycine aminohydrolase: SeHA_C0633.
(S)-Ureidoglycolate <=> Urea + Glyoxylate. (S)-Ureidoglycolate <=> Glyoxylate + Urea (R00776, EC 4.3.2.3). Catalysed by ureidoglycolate lyase: allA (SeHA_C0623).
(S)-Ureidoglycolate => Oxalureate. (S)-Ureidoglycolate + NAD+ <=> Oxalureate + NADH + H+ (R02935, EC 1.1.1.350). Catalysed by ureidoglycolate dehydrogenase (NAD+): allD (SeHA_C0635).
Carbamoyl phosphate => HCO3- + Ammonia. ATP + Ammonia + HCO3- <=> ADP + Carbamoyl phosphate + H2O (R00150, EC 2.7.2.2). Catalysed by carbamate kinase: arcC (SeHA_C0640), arcC (SeHA_C4868).
(S)-Ureidoglycolate => Oxalureate. (S)-Ureidoglycolate + NADP+ <=> Oxalureate + NADPH + H+ (R02936, EC 1.1.1.154). Catalysed by ureidoglycolate dehydrogenase (NAD+): allD.
P1,P4-Bis(5'-adenosyl)tetraphosphate => ADP. P1,P4-Bis(5'-adenosyl)tetraphosphate + H2O <=> 2 ADP (R00125, EC 3.6.1.41). Catalysed by bis(5'-nucleosyl)-tetraphosphatase (symmetrical): SeHA_C0094.
ATP => AMP. ATP + H2O <=> AMP + Diphosphate (R00087, EC 3.6.1.9). Catalysed by nucleoside triphosphate diphosphatase: SeHA_C3151.
ATP => 3',5'-Cyclic AMP. ATP <=> 3',5'-Cyclic AMP + Diphosphate (R00089, EC 4.6.1.1). Catalysed by adenylate cyclase, class 1: cyaA (SeHA_C4269).
3',5'-Cyclic AMP => AMP. 3',5'-Cyclic AMP + H2O <=> AMP (R00191, EC 3.1.4.53). Catalysed by 3',5'-cyclic-AMP phosphodiesterase: icc (SeHA_C3434).
ATP => dATP. ATP + Formate <=> dATP + CO2 + H2O (R11634, EC 1.1.98.6). Catalysed by ribonucleoside-triphosphate reductase (formate): nrdD (SeHA_C4853).
GMP => IMP. IMP + Ammonia + NADP+ <=> GMP + NADPH + H+ (R01134, EC 1.7.1.7). Catalysed by GMP reductase: guaC (SeHA_C0155).
GMP <=> Guanosine. ATP + Guanosine <=> ADP + GMP (R01228, EC 2.7.1.73). Catalysed by inosine kinase: gsk.
Guanine => GMP. GMP + Diphosphate <=> Guanine + 5-Phospho-alpha-D-ribose 1-diphosphate (R01229, EC 2.4.2.22, 2.4.2.8). Catalysed by hypoxanthine phosphoribosyltransferase: hpt; xanthine phosphoribosyltransferase: gpt.
dGTP => dGMP. dGTP + H2O <=> dGMP + Diphosphate (R01855, EC 3.6.1.-). Catalysed by XTP/dITP diphosphohydrolase: rdgB (SeHA_C3342).
dGMP <=> Deoxyguanosine. dGMP + H2O <=> Deoxyguanosine + Orthophosphate (R01968, EC 3.1.3.5, 3.1.3.89). Catalysed by 5'-nucleotidase: SeHA_C0800; 5'/3'-nucleotidase: surE; 5'-deoxynucleotidase: SeHA_C2572; 5'-nucleotidase / UDP-sugar diphosphatase: SeHA_C0601.
dGMP <=> dGDP. ATP + dGMP <=> ADP + dGDP (R02090, EC 2.7.4.8). Catalysed by guanylate kinase: gmk.
N6-Succino-2-amino-2'-deoxyadenylate => dZMP. N6-Succino-2-amino-2'-deoxyadenylate <=> dZMP + Fumarate (R12851, EC 4.3.2.2). Catalysed by adenylosuccinate lyase: purB.
dZMP => dZDP. dZMP + ATP <=> dZDP + ADP (R12852, EC 2.7.4.8). Catalysed by guanylate kinase: gmk.
dZDP => dZTP. dZDP + ATP <=> dZTP + ADP (R12853, EC 2.7.4.6). Catalysed by nucleoside-diphosphate kinase: ndk.
Deoxyguanosine <=> Guanine. Deoxyguanosine + Orthophosphate <=> Guanine + 2-Deoxy-D-ribose 1-phosphate (R01969, EC 2.4.2.1). Catalysed by purine-nucleoside phosphorylase: xapA; purine-nucleoside phosphorylase: deoD.
dGTP => Deoxyguanosine. dGTP + H2O <=> Deoxyguanosine + Triphosphate (R01856, EC 3.1.5.1). Catalysed by dGTPase: dgt (SeHA_C0245), SeHA_C4703.
GTP => GMP. GTP + H2O <=> GMP + Diphosphate (R00426, EC 3.6.1.9). Catalysed by nucleoside triphosphate diphosphatase: SeHA_C3151.
GTP => Guanosine 3'-diphosphate 5'-triphosphate. ATP + GTP <=> AMP + Guanosine 3'-diphosphate 5'-triphosphate (R00429, EC 2.7.6.5). Catalysed by GTP pyrophosphokinase: relA (SeHA_C3162); GTP diphosphokinase / guanosine-3',5'-bis(diphosphate) 3'-diphosphatase: SeHA_C4068.
Guanosine 3'-diphosphate 5'-triphosphate <=> Guanosine 3',5'-bis(diphosphate). Guanosine 3'-diphosphate 5'-triphosphate + H2O <=> Guanosine 3',5'-bis(diphosphate) + Orthophosphate (R03409, EC 3.6.1.11, 3.6.1.40). Catalysed by exopolyphosphatase / guanosine-5'-triphosphate,3'-diphosphate pyrophosphatase: SeHA_C2762, gppA (SeHA_C4243).
Guanosine 3',5'-bis(diphosphate) <=> GDP. Guanosine 3',5'-bis(diphosphate) + H2O <=> GDP + Diphosphate (R00336, EC 3.1.7.2). Catalysed by GTP diphosphokinase / guanosine-3',5'-bis(diphosphate) 3'-diphosphatase: SeHA_C4068.
GTP => 3',5'-Cyclic GMP. GTP <=> 3',5'-Cyclic GMP + Diphosphate (R00434, EC 4.6.1.1). Catalysed by adenylate cyclase, class 1: cyaA.
GTP => dGTP. GTP + Formate <=> dGTP + CO2 + H2O (R11633, EC 1.1.98.6). Catalysed by ribonucleoside-triphosphate reductase (formate): nrdD.
ITP => IDP. ITP + H2O <=> IDP + Orthophosphate (R00719, EC 3.6.1.73). Catalysed by inosine/xanthosine triphosphatase: SeHA_C4994.
IDP <=> ITP. ATP + IDP <=> ADP + ITP (R00722, EC 2.7.4.6). Catalysed by nucleoside-diphosphate kinase: ndk.
ITP => IMP. ITP + H2O <=> IMP + Diphosphate (R00720, EC 3.6.1.66). Catalysed by XTP/dITP diphosphohydrolase: rdgB; nucleoside triphosphate diphosphatase: SeHA_C3151.
ADP-ribose => D-Ribose 5-phosphate. ADP-ribose + H2O <=> AMP + D-Ribose 5-phosphate (R01054, EC 3.6.1.13, 3.6.1.-). Catalysed by ADP-ribose diphosphatase: SeHA_C3436; ADP compounds hydrolase: SeHA_C3800.
alpha-D-Ribose 1-phosphate <=> D-Ribose 5-phosphate (R01057, EC 5.4.2.2, 5.4.2.7). Catalysed by phosphoglucomutase: pgm (SeHA_C0819); phosphopentomutase: deoB (SeHA_C4977).
XTP => Xanthosine 5'-phosphate. XTP + H2O <=> Xanthosine 5'-phosphate + Diphosphate (R02720, EC 3.6.1.66). Catalysed by XTP/dITP diphosphohydrolase: rdgB.
dIDP <=> dITP. ATP + dIDP <=> ADP + dITP (R03530, EC 2.7.4.6). Catalysed by nucleoside-diphosphate kinase: ndk.
dITP => 2'-Deoxyinosine 5'-phosphate. dITP + H2O <=> 2'-Deoxyinosine 5'-phosphate + Diphosphate (R03531, EC 3.6.1.66). Catalysed by XTP/dITP diphosphohydrolase: rdgB.
2',3'-Cyclic AMP => 3'-AMP. 2',3'-Cyclic AMP + H2O <=> 3'-AMP (R03537, EC 3.1.4.16). Catalysed by 2',3'-cyclic-nucleotide 2'-phosphodiesterase / 3'-nucleotidase: cpdB (SeHA_C4821).
3'-AMP => Adenosine. 3'-AMP + H2O <=> Adenosine + Orthophosphate (R01562, EC 3.1.3.6). Catalysed by 2',3'-cyclic-nucleotide 2'-phosphodiesterase / 3'-nucleotidase: cpdB; 5'/3'-nucleotidase: surE.
2',3'-Cyclic GMP => Guanosine 3'-phosphate. 2',3'-Cyclic GMP + H2O <=> Guanosine 3'-phosphate (R05135, EC 3.1.4.16). Catalysed by 2',3'-cyclic-nucleotide 2'-phosphodiesterase / 3'-nucleotidase: cpdB.
Guanosine 3'-phosphate => Guanosine. Guanosine 3'-phosphate + H2O <=> Guanosine + Orthophosphate (R02148, EC 3.1.3.6). Catalysed by 2',3'-cyclic-nucleotide 2'-phosphodiesterase / 3'-nucleotidase: cpdB; 5'/3'-nucleotidase: surE.
Sulfate => Adenylyl sulfate. ATP + Sulfate <=> Diphosphate + Adenylyl sulfate (R00529, EC 2.7.7.4). Catalysed by sulfate adenylyltransferase subunit 1: SeHA_C3124; sulfate adenylyltransferase subunit 2: cysD (SeHA_C3125).
Adenylyl sulfate => 3'-Phosphoadenylyl sulfate. ATP + Adenylyl sulfate <=> ADP + 3'-Phosphoadenylyl sulfate (R00509, EC 2.7.1.25). Catalysed by adenylylsulfate kinase: cysC (SeHA_C3123).

[Modules complete in this genome]
De novo purine biosynthesis, PRPP + glutamine => IMP (M00048)
Adenine ribonucleotide biosynthesis, IMP => ADP,ATP (M00049)
Guanine ribonucleotide biosynthesis, IMP => GDP,GTP (M00050)
Deoxyribonucleotide biosynthesis, ADP/GDP/CDP/UDP => dATP/dGTP/dCTP/dUTP (M00053)
PRPP biosynthesis, ribose-5P => PRPP (M00005)
